De Novo Triacylglycerol Biosynthesis TG(10:0/i-18:0/18:0) (PW160614)

Organism: Bos taurus
Category: Metabolic
Propagated by homology from PW033141

Summary:
A triglyceride (TG, triacylglycerol, TAG, or triacylglyceride) is an ester derived from glycerol and three fatty acids. Triglycerides are the main constituents of body fat in humans and other animals, as well as vegetable fat. They are also present in the blood to enable the bidirectional transference of adipose fat and blood glucose from the liver, and are a major component of human skin oils. (Wikipedia) De novo biosynthesis of triglycerides is also known as the phosphatidic acid pathway, and it is mainly associated with the liver and adipose tissue. All membrane-localized enzymes are coloured dark green in the image. First, dihydroxyacetone phosphate (or glycerone phosphate) from glycolysis is used by the cytosolic enzyme glycerol-3-phosphate dehydrogenase [NAD(+)] to synthesize sn-glycerol 3-phosphate. Second, the mitochondrial outer membrane enzyme glycerol-3-phosphate acyltransferase esterifies an acyl-group to the sn-1 position of sn-glycerol 3-phosphate to form 1-acyl-sn-glycerol 3-phosphate (lysophosphatidic acid or LPA). The next three steps are localized to the endoplasmic reticulum membrane. The enzyme 1-acyl-sn-glycerol-3-phosphate acyltransferase converts LPA into phosphatidic acid (1,2-diacyl-sn-glycerol 3-phosphate) by esterifying an acyl-group to the sn-2 position of the glycerol backbone. Next, magnesium-dependent phosphatidate phosphatase catalyzes the conversion of phosphatidic acid into diacylglycerol. Last, the enzyme diacylglycerol O-acyltransferase synthesizes triacylglycerol from diacylglycerol and a fatty acyl-CoA.

Proteins:
Glycerol-3-phosphate dehydrogenase [NAD(+)], cytoplasmic (GPD1, Q5EA88)

Metabolites:
Coenzyme A; Decanoyl-CoA; DG(10:0/i-18:0/0:0); Dihydroxyacetone phosphate; Glycerol 3-phosphate; Hydrogen Ion; Isooctadecanoyl-CoA; LysoPA(10:0/0:0); NAD; NADH; PA(10:0/i-18:0); Phosphate; Stearoyl-CoA; TG(10:0/i-18:0/18:0); Water

Reactions among these elements:
1. Dihydroxyacetone phosphate + NADH => Glycerol 3-phosphate + NAD; catalyst: Glycerol-3-phosphate dehydrogenase [NAD(+)], cytoplasmic (GPD1)
2. Decanoyl-CoA + Glycerol 3-phosphate => Coenzyme A + LysoPA(10:0/0:0); catalyst: Glycerol-3-phosphate acyltransferase (GNPAT), glycerol-3-phosphate acyltransferase
3. LysoPA(10:0/0:0) + Isooctadecanoyl-CoA => Coenzyme A + PA(10:0/i-18:0); catalyst: 1-Acyl-sn-glycerol-3-phosphate acyltransferase (AGPAT1)
4. PA(10:0/i-18:0) + Water => DG(10:0/i-18:0/0:0) + Phosphate; catalyst: Phosphatidate phosphatase
5. DG(10:0/i-18:0/0:0) + Stearoyl-CoA => TG(10:0/i-18:0/18:0) + Coenzyme A; catalyst: Diacylglycerol O-acyltransferase